A KEGG organism pathway
Organism: Lysobacter sp. FW306-1B-D06B (Prokaryotes > Bacteria > other Gammaproteobacteria > Lysobacter)
Genes are placed on KEGG's reference pathway by orthology. The organism may not use every step.
Only part of this genome's gene assignments is listed here.

[Genes]
* ffs (AAFF32_16545): signal recognition particle 4.5S RNA [K01983]
* secG (AAFF32_11360): preprotein translocase subunit SecG [K03075]

Name of this pathway: Protein export - Lysobacter sp. FW306-1B-D06B
KEGG pathway lyf03060
Class: Genetic Information Processing > Folding, sorting and degradation
